Cardiolipin Biosynthesis CL(13:0/13:0/i-13:0/a-21:0) (PW308980)

Organism: Mus musculus
Category: Metabolic
Propagated by homology from PW227030

Description
Cardiolipin (CL) is an important component of the inner mitochondrial membrane where it constitutes about 20% of the total lipid composition. It is essential for the optimal function of numerous enzymes that are involved in mitochondrial energy metabolism (Wikipedia). Cardiolipin biosynthesis occurs mainly in the mitochondria, but there also exists an alternative synthesis route for CDP-diacylglycerol that takes place in the endoplasmic reticulum. This second route may supplement this pathway. All membrane-localized enzymes are coloured dark green in the image. First, dihydroxyacetone phosphate (or glycerone phosphate) from glycolysis is used by the cytosolic enzyme glycerol-3-phosphate dehydrogenase [NAD(+)] to synthesize sn-glycerol 3-phosphate. Second, the mitochondrial outer membrane enzyme glycerol-3-phosphate acyltransferase esterifies an acyl-group to the sn-1 position of sn-glycerol 3-phosphate to form 1-acyl-sn-glycerol 3-phosphate (lysophosphatidic acid or LPA). Third, the enzyme 1-acyl-sn-glycerol-3-phosphate acyltransferase converts LPA into phosphatidic acid (PA or 1,2-diacyl-sn-glycerol 3-phosphate) by esterifying an acyl-group to the sn-2 position of the glycerol backbone. PA is then transferred to the inner mitochondrial membrane to continue cardiolipin synthesis. Fourth, magnesium-dependent phosphatidate cytidylyltransferase catalyzes the conversion of PA into CDP-diacylglycerol. Fifth, CDP-diacylglycerol--glycerol-3-phosphate 3-phosphatidyltransferase synthesizes phosphatidylglycerophosphate (PGP). Sixth, phosphatidylglycerophosphatase and protein-tyrosine phosphatase dephosphorylates PGP to form phosphatidylglycerol (PG). Last, cardiolipin synthase catalyzes the synthesis of cardiolipin by transferring a phosphatidyl group from a second CDP-diacylglycerol to PG. It requires a divalent metal cation cofactor.

Reactions among these elements
1. Dihydroxyacetone phosphate + NADH => Glycerol 3-phosphate + NAD; catalysed by Glycerol-3-phosphate dehydrogenase [NAD(+)], cytoplasmic (Gpd1)

Proteins
Glycerol-3-phosphate dehydrogenase [NAD(+)], cytoplasmic (Gpd1, P13707); Glycerol-3-phosphate dehydrogenase [NAD(+)], cytoplasmic (Gpd1, Q5DTS5); 1-Acyl-sn-glycerol-3-phosphate acyltransferase epsilon (Agpat5, Q9D1E8); 1-acyl-sn-glycerol-3-phosphate acyltransferase epsilon (Agpat5, Q8CGN6); Phosphatidate cytidylyltransferase 2 (Cds2, Q99L43); Phosphatidate cytidylyltransferase 2 (Cds2, Q6NSU1); CDP-diacylglycerol--glycerol-3-phosphate 3-phosphatidyltransferase, mitochondrial (Pgs1, Q8BHF7); CDP-diacylglycerol--glycerol-3-phosphate 3-phosphatidyltransferase, mitochondrial (Pgs1, Q8R4R7); Phosphatidylglycerophosphatase and protein-tyrosine phosphatase 1 (Ptpmt1, Q66GT5); Phosphatidylglycerophosphatase and protein-tyrosine phosphatase 1 (Ptpmt1, Q9D622); Glycerol-3-phosphate acyltransferase; Cardiolipin synthase

Genes in the diagram
Gpam, Crls1

Metabolites
CDP-DG(i-13:0/a-21:0); Coenzyme A; Cytidine monophosphate; Cytidine triphosphate; Dihydroxyacetone phosphate; Glycerol 3-phosphate; Hydrogen Ion; NAD; NADH; PG(16:0/16:0); Phosphate; Pyrophosphate; Tridecanoyl-CoA; Water